One subsystem of I46 (AGStecher/OMM12-Resource), a genome-scale metabolic model of [Clostridium] innocuum: 7 reactions and 3 genes.

1. L-Cysteine hydrogen-sulfide-lyase (deaminating; pyruvate-forming), EC 4.4.1.13, 4.4.1.6, 4.4.1.8
   H2O + L-Cysteine → H+ + Pyruvate + NH3 + H2S  (cytosol)
   Genes: QQR25940_1 or QQR26021_1 or QQR27932_1

2. L-Cystine L-Cysteine-lyase (deaminating), EC 4.4.1.13, 4.4.1.6, 4.4.1.8
   H2O + L-Cystine ⇌ Pyruvate + NH3 + Thiocysteine  (cytosol)
   Genes: QQR25940_1 or QQR26021_1 or QQR27932_1

3. Cystathionine L-homocysteine-lyase (deaminating), EC 4.4.1.13, 4.4.1.6, 4.4.1.8
   H2O + Cystathionine → Pyruvate + NH3 + Homocysteine  (cytosol)
   Genes: QQR25940_1 or QQR26021_1 or QQR27932_1

4. Selenocystathionine L-homocysteine-lyase (deaminating), EC 4.4.1.13, 4.4.1.6, 4.4.1.8
   H2O + Selenocystathionine → Pyruvate + NH3 + Selenohomocysteine  (cytosol)
   Genes: QQR25940_1 or QQR26021_1 or QQR27932_1

5. S-Alkyl-L-cysteine alkylthiol-lyase (deaminating), EC 4.4.1.13, 4.4.1.6, 4.4.1.8
   H2O + H+ + S-Alkyl-L-cysteine → Pyruvate + NH3 + Alkyl thiol  (cytosol)
   Genes: QQR25940_1 or QQR26021_1 or QQR27932_1

6. RS-CH2-CH(NH3+)COO- thiol-lyase (deaminating), EC 4.4.1.13, 4.4.1.6, 4.4.1.8
   H2O + H+ + S-Aryl-L-cysteine → Pyruvate + NH3 + RSH  (cytosol)
   Genes: QQR25940_1 or QQR26021_1 or QQR27932_1

7. L-cystathionine L-homocysteine-lyase (deaminating; pyruvate-forming), EC 4.4.1.13, 4.4.1.6, 4.4.1.8
   H2O + (2R)-2-azaniumyl-4-{[(2R)-2-azaniumyl-2-carboxylatoethyl]sulfanyl}butanoate → Pyruvate + NH3 + Homocysteine  (cytosol)
   Genes: QQR25940_1 or QQR26021_1 or QQR27932_1

Genes: QQR25940_1, QQR26021_1, QQR27932_1

Subsystem: glucosinolate biosynthesis from tetrahomomethionine